1581119.0 (lanl/friendlyNets): Streptomycin biosynthesis
Organism: Corynebacterium sp. HMSC05H05
5 reactions and 4 genes.
The model file names no subsystems; reactions are grouped by the subsystem or pathway that their identifiers have in BiGG, VMH, KEGG or MetaCyc, so a group may be only a fragment of its pathway.

reaction | equation | compartment | EC | gene rule | PMID
dTTP:alpha-D-glucose-1-phosphate thymidylyltransferase | Glucose-1-phosphate + TTP → PPi + dTDPglucose | cytosol | 2.7.7.24 | WP_070475327.1 | -
dTDPglucose 4,6-hydro-lyase | dTDPglucose → H2O + dTDP-4-oxo-6-deoxy-D-glucose | cytosol | 4.2.1.46 | WP_070475323.1 | -
dTDP-4-dehydro-6-deoxy-D-glucose 3,5-epimerase | dTDP-4-oxo-6-deoxy-D-glucose ⇌ dTDP-4-oxo-L-rhamnose | cytosol | 5.1.3.13 | WP_070475325.1 | -
dTDP-6-deoxy-L-mannose:NADP+ 4-oxidoreductase | dTDP-rhamnose + NADP ⇌ NADPH + H+ + dTDP-4-oxo-L-rhamnose | cytosol | 1.1.1.133 | WP_070475325.1 | -
ATP:D-glucose 6-phosphotransferase | ATP + D-Glucose → ADP + H+ + D-glucose-6-phosphate | cytosol | 2.7.1.1, 2.7.1.2 | WP_070475142.1 | -